One subsystem of Lactobacillus plantarum LP91 (Tjmoutinho/Lactobacillus), a genome-scale metabolic model of Lactiplantibacillus plantarum LP91: 8 reactions and 10 genes.
The model file names no subsystems; reactions are grouped by the subsystem or pathway that their identifiers have in BiGG, VMH, KEGG or MetaCyc, so a group may be only a fragment of its pathway.

1. ATP:6-deoxy-L-galactose 1-phosphotransferase, EC 2.7.1.52
   ATP + L-Fucose <=> ADP + H+ + L-Fucose 1-phosphate  (cytosol)
   Genes: 1403542_._3_._peg_._1571

2. ATP:D-fructose 1-phosphotransferase, EC 2.7.1.3
   ATP + D-Fructose <=> ADP + H+ + D-fructose-1-phosphate  (cytosol)
   Genes: 1403542_._3_._peg_._672

3. ATP:D-fructose-1-phosphate 6-phosphotransferase, EC 2.7.1.56
   ATP + D-fructose-1-phosphate <=> ADP + H+ + D-fructose-1,6-bisphosphate  (cytosol)
   Genes: 1403542_._3_._peg_._1571 or 1403542_._3_._peg_._2620

4. D-Fructose 1-phosphate D-glyceraldehyde-3-phosphate-lyase, EC 4.1.2.13
   D-fructose-1-phosphate <=> Glycerone-phosphate + D-Glyceraldehyde  (cytosol)
   Genes: 1403542_._3_._peg_._258

5. L-Rhamnulose-1-phosphate lactaldehyde-lyase, EC 4.1.2.19
   L-Rhamnulose 1-phosphate <=> Glycerone-phosphate + L-Lactaldehyde  (cytosol)
   Genes: 1403542_._3_._peg_._2694 or (1403542_._3_._peg_._2014 or 1403542_._3_._peg_._2668)

6. ATP:D-glyceraldehyde 3-phosphotransferase, EC 2.7.1.28
   ATP + D-Glyceraldehyde <=> ADP + H+ + Glyceraldehyde3-phosphate  (cytosol)
   Genes: 1403542_._3_._peg_._2461

7. L-Rhamnose ketol-isomerase, EC 5.3.1.14
   L-Rhamnose <=> L-Rhamnulose  (cytosol)
   Genes: 1403542_._3_._peg_._2695 or 1403542_._3_._peg_._2695

8. ATP:L-rhamnulose 1-phosphotransferase, EC 2.7.1.5
   ATP + L-Rhamnulose <=> ADP + H+ + L-Rhamnulose 1-phosphate  (cytosol)
   Genes: 1403542_._3_._peg_._2697

Genes: 1403542_._3_._peg_._2461, 1403542_._3_._peg_._1571, 1403542_._3_._peg_._2620, 1403542_._3_._peg_._2697, 1403542_._3_._peg_._672, 1403542_._3_._peg_._258, 1403542_._3_._peg_._2695, 1403542_._3_._peg_._2694, 1403542_._3_._peg_._2014, 1403542_._3_._peg_._2668

Subsystem: Fructose and mannose metabolism